One subsystem of AGORA2 Escherichia coli 174750, a genome-scale metabolic model of Escherichia coli 174750, version 2.01: 5 reactions and 8 genes.

reaction | equation | compartment | EC | gene rule | PMID
Propanoate:CoA ligase (AMP-forming) irreversible | ATP + H+ + Propionate -> Propinol adenylate + Diphosphate | cytosol | - | WP_004019674.1 or EC174750_RS01840 | -
Propinol Adenylate:Coa Ligase (AMP-Forming) Ec:6.2.1.17 Ec:6.2.1.1 | Propinol adenylate + CoA <-> AMP + H+ + Propanoyl-CoA | cytosol | 6.2.1.17 | WP_004019674.1 or EC174750_RS01840 | -
ATP:(R)-Glycerate 3-Phosphotransferase Ec:2.7.1.31 | ATP + D-glycerate -> 3-Phospho-D-glycerate + ADP + H+ | cytosol | 2.7.1.31 | (WP_000706344.1 or EC174750_RS19585) or (WP_000789751.1 or EC174750_RS14450 or EC174750_RS10160) | -
Isocitrate:NADP+ Oxidoreductase (Decarboxylating) Ec:1.1.1.42 | Isocitrate + NADP+ <-> oxalatosuccinate(3-) + H+ + NADPH | cytosol | 1.1.1.42 | EC174750_RS16555 | -
Oxalosuccinate:NADP+ Oxidoreductase (Decarboxylating) Ec:1.1.1.42 | oxalatosuccinate(3-) + H+ -> 2-Oxoglutarate + CO2 | cytosol | 1.1.1.42 | EC174750_RS16555 | -

Genes: EC174750_RS16555, WP_004019674.1, EC174750_RS01840, WP_000706344.1, EC174750_RS19585, WP_000789751.1, EC174750_RS14450, EC174750_RS10160

Subsystem: Unassigned